Path2Models BMID000000140449: Pentose and glucuronate interconversions
Organism: Salmonella choleraesuis (strain SC-B67)
21 reactions and 41 genes.
The model assigns no subsystems; reactions are grouped by the KEGG pathway of their KEGG reaction, so a group may be only a fragment of its pathway. Arrows are two-way because the pipeline did not curate directions.

reaction | equation | compartment | EC | gene rule | PMID
MNXR4653_i: D-Ribulose-5-phosphate 3-epimerase | D-xylulose 5-phosphate(2-) <-> D-ribulose 5-phosphate(2-) | intracellular | 5.1.3.1 | SC3415 or SC3969 or MetaCyc_GH9O_4323_MONOMER | -
MNXR3177_i: 3-dehydro-L-gulonate-6-phosphate carboxy-lyase | H(+) + 3-dehydro-L-gulonate 6-phosphate <-> L-xylulose 5-phosphate(2-) + CO(2) | intracellular | 4.1.1.85 | SC3601 or SC4260 or MetaCyc_GH9O_4555_MONOMER or MetaCyc_GH9O_5509_MONOMER | -
MNXR5347_i: L-ribulose-5-phosphate 3-epimerase | L-xylulose 5-phosphate(2-) <-> L-ribulose 5-phosphate(2-) | intracellular | 5.-.-.-, 5.1.3.1, 5.1.3.22 | SC3602 or SC4261 or MetaCyc_GH9O_4556_MONOMER or MetaCyc_GH9O_5510_MONOMER | -
MNXR4588_i: L-ribulose-5-phosphate 4-epimerase | D-xylulose 5-phosphate(2-) <-> L-ribulose 5-phosphate(2-) | intracellular | 5.1.3.4 | SC0095 or SC4262 or MetaCyc_GH9O_127_MONOMER or MetaCyc_GH9O_4557_MONOMER or MetaCyc_GH9O_5511_MONOMER | -
MNXR765_i: L-Arabinose aldose-ketose-isomerase | L-arabinopyranose <-> L-Ribulose | intracellular | 5.3.1.4 | SC0096 | -
MNXR35620_i: ATP:D-xylulose 5-phosphotransferase | H(+) + D-xylulose 5-phosphate(2-) + ADP <-> ATP + D-Xylulose | intracellular | 2.7.1.17 | SC3595 | -
MNXR32596_i: D-xylose aldose-ketose-isomerase | D-xylose <-> D-Xylulose | intracellular | 5.3.1.5 | SC3529 or SC3596 | -
MNXR37123_i: UTP:alpha-D-glucose-1-phosphate uridylyltransferase | H(+) + diphosphate(3-) + UDP-D-glucose(2-) <-> H(+) + UTP (3-) + alpha-D-glucose 1-phosphate(2-) | intracellular | 2.7.7.9 | SC1747 or SC2099 or MetaCyc_GH9O_930_MONOMER or MetaCyc_GH9O_1487_MONOMER | -
MNXR2849_i: D-glucuronate aldose-ketose-isomerase | D-glucopyranuronate <-> D-fructuronate | intracellular | 5.3.1.12 | SC3078 | -
MNXR3421_i: D-Mannonate:NAD+ 5-oxidoreductase | H(+) + NADH(2-) + D-fructuronate <-> D-mannonate + NAD(+) | intracellular | 1.1.1.57 | SC1525 or SC3077 | -
MNXR3617_i: D-mannonate hydro-lyase | H2O + 2-dehydro-3-deoxy-D-gluconate <-> D-mannonate | intracellular | 4.2.1.8 | SC3076 or MetaCyc_GH9O_3905_MONOMER | -
MNXR24865_i: UDP-glucose:NAD+ 6-oxidoreductase | H2O + UDP-D-glucose(2-) + 2 NAD(+) <-> 3 H(+) + 2 NADH(2-) + UDP-alpha-D-glucuronate(3-) | intracellular | 1.1.1.22 | SC2090 | -
MNXR6834_i: 2-Dehydro-3-deoxy-D-gluconate:NAD+ 5-oxidoreductase | H(+) + NADH(2-) + 3-deoxy-D-glycero-hexo-2,5-diulosonate <-> 2-dehydro-3-deoxy-D-gluconate + NAD(+) | intracellular | 1.1.1.125, 1.1.1.127 | SC2956 or MetaCyc_GH9O_3746_MONOMER | -
MNXR686_i: D-altronate hydro-lyase (2-dehydro-3-deoxy-D-gluconate-forming) | H2O + 2-dehydro-3-deoxy-D-gluconate <-> D-altronate | intracellular | 4.2.1.7 | SC0679 or MetaCyc_GH9O_4049_MONOMER | -
MNXR1722_i: 3-Dehydro-L-gulonate:NAD+ 2-oxidoreductase | H(+) + NADH(2-) + 2,3-diketogulonate <-> 3-dehydro-L-gulonate + NAD(+) | intracellular | 1.1.1.130 | MetaCyc_GH9O_4548_MONOMER | -
MNXR165_i: ATP:3-dehydro-L-gulonate 6-phosphotransferase | H(+) + 3-dehydro-L-gulonate 6-phosphate + ADP <-> ATP + 3-dehydro-L-gulonate | intracellular | 2.7.1.53 | MetaCyc_GH9O_4554_MONOMER | -
MNXR55612_i: D-Galacturonate aldose-ketose-isomerase | D-Tagaturonate <-> alpha-D-galacturonate | intracellular | 5.3.1.12 | SC3078 | -
MNXR35715_i: Pectin pectylhydrolase | H2O + a pectin <-> methanol + Pectate | intracellular | 3.1.1.11 | SC0784 | -
MNXR6566_i: 5-Dehydro-4-deoxy-D-glucuronate ketol-isomerase | 5-dehydro-4-deoxy-D-glucuronate <-> 3-deoxy-D-glycero-hexo-2,5-diulosonate | intracellular | 5.3.1.17 | SC2957 or MetaCyc_GH9O_3747_MONOMER | -
MNXR59298_i: ATP:L-xylulose 1-phosphotransferase | ATP + L-Xylulose <-> ADP + L-Xylulose 1-phosphate | intracellular | 2.7.1.5 | SC3937 | -
MNXR59283_i: L-xylulose 1-phosphate glycolaldehyde-lyase (glycerone-phosphate-forming) | H(+) + glycolaldehyde + glycerone phosphate <-> L-Xylulose 1-phosphate | intracellular | 4.1.2.19 | SC3935 | -